A KEGG organism pathway
Organism: Hydrogenophaga sp. YM1 (Prokaryotes > Bacteria > Betaproteobacteria > Hydrogenophaga)
Projected from a reference pathway through KEGG orthologs, so not all of it need apply to this organism.

Genes:
mutS (JNX00_15380): (GenBank) DNA mismatch repair protein MutS [K03555]
mutL (JNX00_07395): (GenBank) DNA mismatch repair endonuclease MutL [K03572]
JNX00_06720: UvrD-helicase domain-containing protein [K03657; EC 5.6.2.4]
xseA (JNX00_13165): (GenBank) exodeoxyribonuclease VII large subunit [K03601; EC 3.1.11.6]
xseB (JNX00_06810): (GenBank) exodeoxyribonuclease VII small subunit [K03602; EC 3.1.11.6]
recJ (JNX00_16495): (GenBank) single-stranded-DNA-specific exonuclease RecJ [K07462; EC 3.1.-.-]
ssb (JNX00_19410): (GenBank) single-stranded DNA-binding protein [K03111]
dnaE (JNX00_08780): (GenBank) DNA polymerase III subunit alpha [K02337; EC 2.7.7.7]
JNX00_00010: DNA polymerase III subunit beta [K02338; EC 2.7.7.7]
dnaX (JNX00_09550): (GenBank) DNA polymerase III subunit gamma/tau [K02343; EC 2.7.7.7]
JNX00_21500: DNA polymerase III subunit delta [K02340; EC 2.7.7.7]
JNX00_12420: DNA polymerase III subunit delta' [K02341; EC 2.7.7.7]
JNX00_04570: 3'-5' exonuclease [K02342; EC 2.7.7.7]
dnaQ (JNX00_14965): (GenBank) DNA polymerase III subunit epsilon [K02342; EC 2.7.7.7]
JNX00_14430: DNA polymerase III subunit chi [K02339; EC 2.7.7.7]
ligA (JNX00_12885): (GenBank) NAD-dependent DNA ligase LigA [K01972; EC 6.5.1.2]

The pathway described above: Mismatch repair - Hydrogenophaga sp. YM1
KEGG pathway hyy03430
Class: Genetic Information Processing > Replication and repair

DNA mismatch repair (MMR) is a highly conserved biological pathway that plays a key role in maintaining genomic stability. MMR corrects DNA mismatches generated during DNA replication, thereby preventing mutations from becoming permanent in dividing cells. MMR also suppresses homologous recombination and was recently shown to play a role in DNA damage signaling. Defects in MMR are associated with genome-wide instability, predisposition to certain types of cancer including HNPCC, resistance to certain chemotherapeutic agents, and abnormalities in meiosis and sterility in mammalian systems. The Escherichia coli MMR pathway has been extensively studied and is well characterized. In E. coli, the mismatch-activated MutS-MutL-ATP complex licenses MutH to incise the nearest unmethylated GATC sequence. UvrD and an exonuclease generate a gap. This gap is filled by pol III and DNA ligase. The GATC sites are then methylated by Dam. Several human MMR proteins have been identified based on their homology to E. coli MMR proteins. These include human homologs of MutS and MutL. Although E. coli MutS and MutL proteins are homodimers, human MutS and MutL homologs are heterodimers. The role of hemimethylated dGATC sites as a signal for strand discrimination is not conserved from E. coli to human. Human MMR is presumed to be nick-directed in vivo, and is thought to discriminate daughter and template strands using a strand-specific nick.
